Phenylalanine metabolism in Streptococcus mutans TCI 125
Subsystem of AGORA2 Streptococcus mutans TCI 125, a genome-scale metabolic model of Streptococcus mutans TCI 125, version 2.01. It holds 13 reactions and 21 genes.

- D-Erythrose 4-phosphate + H2O + Phosphoenolpyruvate -> 2-Dehydro-3-deoxy-D-arabino-heptonate 7-phosphate + phosphate in the cytosol. 3-deoxy-D-arabino-heptulosonate 7-phosphate synthetase (EC 4.1.2.15), encoded by (K75_RS0108015 or K75_RS0108025) and unknown genes.
- 2-Dehydro-3-deoxy-D-arabino-heptonate 7-phosphate -> 3-Dehydroquinate + phosphate in the cytosol. 3-dehydroquinate synthase (EC 4.2.3.4), encoded by K75_RS0103440 or aroB [WP_002267405.1].
- 3-Dehydroquinate -> 3-Dehydroshikimate + H2O in the cytosol. 3-dehydroquinate dehydratase, irreversible (EC 4.2.1.10), encoded by K75_RS0103430.
- 3-Dehydroshikimate + H+ + NADPH <-> NADP+ + Shikimate in the cytosol. shikimate dehydrogenase (EC 1.1.1.25), encoded by K75_RS0103435 or WP_002271131.1.
- ATP + Shikimate -> ADP + H+ + Shikimate 5-phosphate in the cytosol. shikimate kinase (EC 2.7.1.71), encoded by K75_RS0103465 or WP_002266035.1.
- Phosphoenolpyruvate + Shikimate 5-phosphate <-> 5-O-(1-Carboxyvinyl)-3-phosphoshikimate + phosphate in the cytosol. 3-phosphoshikimate 1-carboxyvinyltransferase (EC 2.5.1.19), encoded by K75_RS0103460.
- 5-O-(1-Carboxyvinyl)-3-phosphoshikimate -> chorismate + phosphate in the cytosol. chorismate synthase (EC 4.2.3.5), encoded by WP_002264796.1 or K75_RS0103445.
- chorismate -> Prephenate in the cytosol. chorismate mutase (EC 5.4.99.5), encoded by WP_002262050.1 or I6L88_RS03090 [WP_002263155.1].
- L-Arogenate + Oxaloacetate <-> L-aspartate + Prephenate in the cytosol. L-arogenate:2-oxoglutarate aminotransferase (EC 2.6.1.57), encoded by K75_RS0100145.
- H+ + Prephenate -> CO2 + H2O + keto-phenylpyruvate in the cytosol. prephenate dehydratase (EC 4.2.1.51), encoded by K75_RS0103470 or WP_002261940.1.
- 2-Oxoglutarate + L-phenylalanine <-> L-glutamate + keto-phenylpyruvate in the cytosol. Phenylalanine Transaminase (EC 2.6.1.1, 2.6.1.42, 2.6.1.5, 2.6.1.57, 2.6.1.58, 2.6.1.9), encoded by K75_RS0100145 or (K75_RS0105630 and unknown gene).
- 2 L-dopa + 2 2-Oxoglutarate <-> 2 3-(4-hydroxyphenyl)pyruvate + 2 L-glutamate + O2 in the cytosol. 3,4-Dihydroxy-L-phenylalanine:2-oxoglutarate aminotransferase, encoded by WP_002271033.1.
- H+ + L-phenylalanine -> CO2 + 2-phenylethanamine in the cytosol. L-Phenylalanine Carboxy-Lyase (EC 4.1.1.28, 4.1.1.53), encoded by ppc [WP_002266077.1] or K75_RS0103160.

Genes: WP_002262050.1, I6L88_RS03090, WP_002264796.1, K75_RS0103445, K75_RS0108015, K75_RS0108025, WP_002271033.1, K75_RS0103440, aroB, K75_RS0103430, K75_RS0100145, K75_RS0105630, ppc, K75_RS0103160, K75_RS0103470, WP_002261940.1, K75_RS0103460, K75_RS0103435, WP_002271131.1, K75_RS0103465, WP_002266035.1